bin58.mdl (vicru93/Community-scale-metabolic-modelling-in-AD): Nitrogen metabolism
Organism: an organism or community that the file does not name
4 reactions and 6 genes.
The model file names no subsystems; reactions are grouped by the subsystem or pathway that their identifiers have in BiGG, VMH, KEGG or MetaCyc, so a group may be only a fragment of its pathway.

reaction | equation | compartment | EC | gene rule | PMID
nitrous-oxide:NAD+ oxidoreductase | NADH [cytosol] + H+ [cytosol] + 2 NO [extracellular space] → H2O [cytosol] + NAD [cytosol] + Nitrous oxide [extracellular space] | several | 1.7.1.14 | bin58.fa_assembly.RAST.CDS.1514_mRNA and bin58.fa_assembly.RAST.CDS.1514 | -
carbonate hydro-lyase (carbon-dioxide-forming) | H+ + H2CO3 ⇌ H2O + CO2 | cytosol | 4.2.1.1 | bin58.fa_assembly.RAST.CDS.877 and bin58.fa_assembly.RAST.CDS.877_mRNA | -
ammonia:NAD+ oxidoreductase | H2O + NAD + NH3 ⇌ NADH + 2 H+ + Hydroxylamine | cytosol | 1.7.99.1, 1.7.1.10 | bin58.fa_assembly.RAST.CDS.1883 and bin58.fa_assembly.RAST.CDS.1883_mRNA | -
carbamate hydro-lyase | 2 H+ + Carbamate → CO2 + NH3 | cytosol | 3.5.1.110, 4.2.1.104 | - | -